iBif452 (SophiaSantos/DesignOptimizationMicrobialCommunities): Arginine and proline metabolism
Organism: an organism or community that the file does not name
13 reactions.
The model file names no subsystems; reactions are grouped by the subsystem or pathway that their identifiers have in BiGG, VMH, KEGG or MetaCyc, so a group may be only a fragment of its pathway.

- N2-Acetyl-L-ornithine + 2-Oxoglutarate <=> L-Glutamate_C5H9NO4 + N-Acetyl-L-glutamate 5-semialdehyde_C7H11NO4 in the cytosol. Acetylornithine transaminase (EC 2.6.1.11), no gene assigned.
- L-Glutamate_C5H9NO4 + Acetyl-CoA_C23H38N7O17P3S => H+ + Coenzyme A_C21H36N7O16P3S + N-Acetyl-L-Glutamate in the cytosol. N-acetylglutamate synthase (EC 2.3.1.1), no gene assigned.
- ATP + N-Acetyl-L-Glutamate => N-Acetyl-L-glutamyl 5-phosphate + ADP_C10H15N5O10P2 in the cytosol. Acetylglutamate kinase (EC 2.7.2.8), no gene assigned.
- NADP+_C21H28N7O17P3 + Phosphate_H3O4P + N-Acetyl-L-glutamate 5-semialdehyde_C7H11NO4 <=> H+ + N-Acetyl-L-glutamyl 5-phosphate + NADPH_C21H30N7O17P3 in the cytosol. N-acetyl-g-glutamyl-phosphate reductase (EC 1.2.1.38), no gene assigned.
- 2 H+ + NADPH_C21H30N7O17P3 + 1-Pyrroline-5-carboxylate => NADP+_C21H28N7O17P3 + L-Proline in the cytosol. Pyrroline-5-carboxylate reductase (EC 1.5.1.2), no gene assigned.
- L-Glutamate 5-phosphate + H+ + NADPH_C21H30N7O17P3 => NADP+_C21H28N7O17P3 + L-Glutamate 5-semialdehyde + Phosphate_H3O4P in the cytosol. Glutamate-5-semialdehyde dehydrogenase (EC 1.2.1.41), no gene assigned.
- L-Glutamate 5-semialdehyde => H2O_H2O + H+ + 1-Pyrroline-5-carboxylate in the cytosol. L-glutamate 5-semialdehyde dehydratase (spontaneous), no gene assigned.
- H2O_H2O + L-Prolinylglycine_C7H12N2O3 => L-Proline + Glycine in the cytosol. Aminopeptidase (pro-gly), no gene assigned.
- H2O_H2O + 2 ATP + L-Glutamine + Bicarbonate_CH2O3 => 2 H+ + L-Glutamate_C5H9NO4 + Phosphate_H3O4P + 2 ADP_C10H15N5O10P2 + Carbamoyl phosphate in the cytosol. Carbamoyl-phosphate synthase (glutamine-hydrolysing) (EC 6.3.5.5), no gene assigned.
- Ornithine + Carbamoyl phosphate <=> H+ + L-Citrulline + Phosphate_H3O4P in the cytosol. Ornithine carbamoyltransferase (EC 2.1.3.3), no gene assigned.
- L-Aspartate + L-Citrulline + ATP => AMP + N(omega)-(L-Arginino)succinate + H+ + Diphosphate_H4O7P2 in the cytosol. Argininosuccinate synthase (EC 6.3.4.5), no gene assigned.
- N(omega)-(L-Arginino)succinate <=> Fumarate + L-Arginine in the cytosol. Argininosuccinate lyase (EC 4.3.2.1), no gene assigned.
- L-Glutamate_C5H9NO4 + ATP => L-Glutamate 5-phosphate + ADP_C10H15N5O10P2 in the cytosol. Glutamate 5-kinase (EC 2.7.2.11), no gene assigned.